Metabolic pathways - Faecalibacterium prausnitzii L2-6 (part 2 of 4)
KEGG pathway fpr01100
Organism: Faecalibacterium prausnitzii L2-6 (Prokaryotes > Bacteria > Clostridia > Faecalibacterium)
The steps and any description are KEGG's general ones. This genome's genes are matched to them by orthology.

## Reductive pentose phosphate cycle (Calvin cycle) (module M00165, partly present)
Step 1: CO2 + D-Ribulose 1,5-bisphosphate <=> 3-Phospho-D-glycerate. Reaction R00024. No gene is listed for this step.
Step 2: 3-Phospho-D-glycerate <=> 3-Phospho-D-glyceroyl phosphate. Reaction R01512 (FP2_02550), as in step 7 of module M00001.
Step 3: 3-Phospho-D-glyceroyl phosphate <=> D-Glyceraldehyde 3-phosphate. Reaction R01061 (FP2_02530), as in step 6 of module M00001.
Step 4: D-Glyceraldehyde 3-phosphate <=> Glycerone phosphate. Reaction R01015 (FP2_02560), as in step 5 of module M00001.
Step 5: D-Glyceraldehyde 3-phosphate + Glycerone phosphate <=> D-Fructose 1,6-bisphosphate. Reaction R01068 (FP2_25510), as in step 4 of module M00001.
Step 6: D-Fructose 1,6-bisphosphate <=> D-Fructose 6-phosphate. Reaction R00762 (FP2_18140), as in step 8 of module M00003.
Step 7: D-Fructose 6-phosphate + D-Glyceraldehyde 3-phosphate <=> D-Erythrose 4-phosphate + D-Xylulose 5-phosphate (R01067, EC 2.2.1.1). Catalysed by transketolase: FP2_32120, FP2_32130.
Step 8: D-Erythrose 4-phosphate + Glycerone phosphate <=> Sedoheptulose 1,7-bisphosphate. Sedoheptulose 1,7-bisphosphate <=> Glycerone phosphate + D-Erythrose 4-phosphate (R01829, EC 4.1.2.13). Catalysed by fructose-bisphosphate aldolase, class II: FP2_25510.
Step 9: From the product of step 7: D-Erythrose 4-phosphate + D-Fructose 6-phosphate <=> Sedoheptulose 7-phosphate + D-Glyceraldehyde 3-phosphate. Reaction R08575. No gene is listed for this step.
Step 10: From the product of step 8: Sedoheptulose 1,7-bisphosphate <=> Sedoheptulose 7-phosphate. Reaction R01845. No gene is listed for this step.
Step 11: Sedoheptulose 7-phosphate + D-Glyceraldehyde 3-phosphate <=> D-Ribose 5-phosphate + D-Xylulose 5-phosphate (R01641, EC 2.2.1.1). Catalysed by transketolase: FP2_32120, FP2_32130.
Step 12: D-Ribose 5-phosphate <=> D-Ribulose 5-phosphate (R01056, EC 5.3.1.6). Catalysed by ribose 5-phosphate isomerase B: FP2_25820.
Step 13: From the product of step 11: D-Xylulose 5-phosphate <=> D-Ribulose 5-phosphate. D-Ribulose 5-phosphate <=> D-Xylulose 5-phosphate (R01529, EC 5.1.3.1). Catalysed by ribulose-phosphate 3-epimerase: FP2_12530.
Step 14: D-Ribulose 5-phosphate <=> D-Ribulose 1,5-bisphosphate. Reaction R01523. No gene is listed for this step.

## De novo purine biosynthesis, PRPP + glutamine => IMP (module M00048, partly present)
Step 1: 5-Phospho-alpha-D-ribose 1-diphosphate + L-Glutamine <=> 5-Phosphoribosylamine. 5-Phosphoribosylamine + Diphosphate + L-Glutamate <=> L-Glutamine + 5-Phospho-alpha-D-ribose 1-diphosphate + H2O (R01072, EC 2.4.2.14). Catalysed by amidophosphoribosyltransferase: FP2_01470.
Step 2: 5-Phosphoribosylamine <=> 5'-Phosphoribosylglycinamide. ATP + 5-Phosphoribosylamine + Glycine <=> ADP + Orthophosphate + 5'-Phosphoribosylglycinamide (R04144, EC 6.3.4.13). Catalysed by phosphoribosylamine---glycine ligase: FP2_01520.
Step 3: 5'-Phosphoribosylglycinamide <=> 5'-Phosphoribosyl-N-formylglycinamide. Reaction R04325 or R06974. No gene is listed for this step.
Step 4: 5'-Phosphoribosyl-N-formylglycinamide <=> 2-(Formamido)-N1-(5'-phosphoribosyl)acetamidine. ATP + 5'-Phosphoribosyl-N-formylglycinamide + L-Glutamine + H2O <=> ADP + Orthophosphate + 2-(Formamido)-N1-(5'-phosphoribosyl)acetamidine + L-Glutamate (R04463, EC 6.3.5.3). Catalysed by phosphoribosylformylglycinamidine synthase: FP2_01540.
Step 5: 2-(Formamido)-N1-(5'-phosphoribosyl)acetamidine <=> Aminoimidazole ribotide. ATP + 2-(Formamido)-N1-(5'-phosphoribosyl)acetamidine <=> ADP + Orthophosphate + Aminoimidazole ribotide (R04208, EC 6.3.3.1). Catalysed by phosphoribosylformylglycinamidine cyclo-ligase: FP2_01480.
Step 6: Aminoimidazole ribotide <=> 5-Carboxyamino-1-(5-phospho-D-ribosyl)imidazole. Reaction R07404. No gene is listed for this step.
Step 7: 5-Carboxyamino-1-(5-phospho-D-ribosyl)imidazole <=> 1-(5-Phospho-D-ribosyl)-5-amino-4-imidazolecarboxylate (R07405, EC 5.4.99.18). Catalysed by 5-(carboxyamino)imidazole ribonucleotide mutase: FP2_01460.
Step 8: 1-(5-Phospho-D-ribosyl)-5-amino-4-imidazolecarboxylate <=> 1-(5'-Phosphoribosyl)-5-amino-4-(N-succinocarboxamide)-imidazole. ATP + 1-(5-Phospho-D-ribosyl)-5-amino-4-imidazolecarboxylate + L-Aspartate <=> ADP + Orthophosphate + 1-(5'-Phosphoribosyl)-5-amino-4-(N-succinocarboxamide)-imidazole (R04591, EC 6.3.2.6). Catalysed by phosphoribosylaminoimidazole-succinocarboxamide synthase: FP2_25330.
Step 9: 1-(5'-Phosphoribosyl)-5-amino-4-(N-succinocarboxamide)-imidazole <=> 1-(5'-Phosphoribosyl)-5-amino-4-imidazolecarboxamide. 1-(5'-Phosphoribosyl)-5-amino-4-(N-succinocarboxamide)-imidazole <=> Fumarate + 1-(5'-Phosphoribosyl)-5-amino-4-imidazolecarboxamide (R04559, EC 4.3.2.2). Catalysed by adenylosuccinate lyase: FP2_01550.
Step 10: 1-(5'-Phosphoribosyl)-5-amino-4-imidazolecarboxamide <=> 1-(5'-Phosphoribosyl)-5-formamido-4-imidazolecarboxamide. 10-Formyltetrahydrofolate + 1-(5'-Phosphoribosyl)-5-amino-4-imidazolecarboxamide <=> Tetrahydrofolate + 1-(5'-Phosphoribosyl)-5-formamido-4-imidazolecarboxamide (R04560, EC 2.1.2.3). Catalysed by phosphoribosylaminoimidazolecarboxamide formyltransferase / IMP cyclohydrolase: FP2_01510.
Step 11: 1-(5'-Phosphoribosyl)-5-formamido-4-imidazolecarboxamide <=> IMP. IMP + H2O <=> 1-(5'-Phosphoribosyl)-5-formamido-4-imidazolecarboxamide (R01127, EC 3.5.4.10). Catalysed by phosphoribosylaminoimidazolecarboxamide formyltransferase / IMP cyclohydrolase: FP2_01510; IMP cyclohydrolase: FP2_01500.

## Cobalamin biosynthesis, cobyrinate a,c-diamide => cobalamin (module M00122, partly present)
Step 1: Cob(II)yrinate a,c diamide <=> Adenosyl cobyrinate a,c diamide. 2 ATP + 2 Cob(II)yrinate a,c diamide + [Reduced NADPH---hemoprotein reductase] <=> 2 Triphosphate + 2 Adenosyl cobyrinate a,c diamide + [Oxidized NADPH---hemoprotein reductase] (R12184, EC 2.5.1.17). Catalysed by cob(I)alamin adenosyltransferase: FP2_02930.
Step 2: Adenosyl cobyrinate a,c diamide <=> Adenosyl cobyrinate hexaamide. Adenosyl cobyrinate a,c diamide + 4 L-Glutamine + 4 ATP + 4 H2O <=> Adenosyl cobyrinate hexaamide + 4 L-Glutamate + 4 Orthophosphate + 4 ADP (R05225, EC 6.3.5.10). Catalysed by adenosylcobyric acid synthase: FP2_02920.
Step 3: Adenosyl cobyrinate hexaamide <=> Adenosyl cobinamide. ATP + Adenosyl cobyrinate hexaamide + (R)-1-Aminopropan-2-ol <=> ADP + Orthophosphate + Adenosyl cobinamide (R07302, EC 6.3.1.10). Catalysed by adenosylcobinamide-phosphate synthase: FP2_02900.
Step 4: Adenosyl cobinamide <=> Adenosyl cobinamide phosphate. Adenosyl cobinamide + ATP <=> Adenosyl cobinamide phosphate + ADP (R05221, EC 2.7.1.156). Catalysed by adenosylcobinamide kinase / adenosylcobinamide-phosphate guanylyltransferase: FP2_02860, FP2_02880. Alternatively: Adenosyl cobinamide + GTP <=> Adenosyl cobinamide phosphate + GDP (R06558, EC 2.7.1.156). Catalysed by adenosylcobinamide kinase / adenosylcobinamide-phosphate guanylyltransferase: FP2_02860, FP2_02880.
- Alternative to steps 3-4: Adenosyl cobyrinate hexaamide <=> Adenosyl cobinamide phosphate. Adenosyl cobyrinate hexaamide + D-1-Aminopropan-2-ol O-phosphate + ATP <=> Adenosyl cobinamide phosphate + ADP + Orthophosphate (R06529, EC 6.3.1.10). Catalysed by adenosylcobinamide-phosphate synthase: FP2_02900.
Step 5: Adenosyl cobinamide phosphate <=> Adenosine-GDP-cobinamide. Adenosyl cobinamide phosphate + GTP <=> Adenosine-GDP-cobinamide + Diphosphate (R05222, EC 2.7.7.62). Catalysed by adenosylcobinamide kinase / adenosylcobinamide-phosphate guanylyltransferase: FP2_02860, FP2_02880.
Step 6: New starting compound: Dimethylbenzimidazole <=> N1-(5-Phospho-alpha-D-ribosyl)-5,6-dimethylbenzimidazole. Nicotinate D-ribonucleotide + Dimethylbenzimidazole <=> Nicotinate + N1-(5-Phospho-alpha-D-ribosyl)-5,6-dimethylbenzimidazole + H+ (R04148, EC 2.4.2.21). Catalysed by nicotinate-nucleotide--dimethylbenzimidazole phosphoribosyltransferase: FP2_02850.
Step 7: N1-(5-Phospho-alpha-D-ribosyl)-5,6-dimethylbenzimidazole <=> alpha-Ribazole. N1-(5-Phospho-alpha-D-ribosyl)-5,6-dimethylbenzimidazole + H2O <=> alpha-Ribazole + Orthophosphate (R04594, EC 3.1.3.73). Catalysed by alpha-ribazole phosphatase: FP2_02890, FP2_31970.
Step 8: Adenosine-GDP-cobinamide + alpha-Ribazole <=> Cobamide coenzyme. Reaction R05223. No gene is listed for this step.

## Cobalamin biosynthesis, anaerobic, uroporphyrinogen III => sirohydrochlorin => cobyrinate a,c-diamide (module M00924, partly present)
Step 1: Uroporphyrinogen III <=> Precorrin 2. Reaction R03194. No gene is listed for this step.
Step 2: Precorrin 2 <=> Sirohydrochlorin. Reaction R03947. No gene is listed for this step.
Step 3: Sirohydrochlorin <=> Cobalt-sirohydrochlorin. Sirohydrochlorin + Cobalt ion <=> Cobalt-sirohydrochlorin + 2 H+ (R05807, EC 4.99.1.3). Catalysed by sirohydrochlorin cobaltochelatase: FP2_02730.
Step 4: Cobalt-sirohydrochlorin <=> Cobalt-factor III. Cobalt-sirohydrochlorin + S-Adenosyl-L-methionine <=> Cobalt-factor III + S-Adenosyl-L-homocysteine (R05808, EC 2.1.1.151). Catalysed by precorrin-2/cobalt-factor-2 C20-methyltransferase: FP2_02780.
Step 5: Cobalt-factor III <=> Cobalt-precorrin 4. S-Adenosyl-L-methionine + Cobalt-factor III + Reduced acceptor <=> S-Adenosyl-L-homocysteine + Cobalt-precorrin 4 + Acceptor (R11580, EC 2.1.1.272). Catalysed by precorrin-3B C17-methyltransferase / cobalt-factor III methyltransferase: FP2_02810.
Step 6: Cobalt-precorrin 4 <=> Cobalt-precorrin 5A. Cobalt-precorrin 4 + S-Adenosyl-L-methionine <=> Cobalt-precorrin 5A + S-Adenosyl-L-homocysteine (R05810, EC 2.1.1.271). Catalysed by precorrin-4/cobalt-precorrin-4 C11-methyltransferase: FP2_02790.
Step 7: Cobalt-precorrin 5A <=> Cobalt-precorrin 5B. Reaction R07772. No gene is listed for this step.
Step 8: Cobalt-precorrin 5B <=> Cobalt-precorrin 6. Cobalt-precorrin 5B + S-Adenosyl-L-methionine <=> Cobalt-precorrin 6 + S-Adenosyl-L-homocysteine (R07773, EC 2.1.1.195). Catalysed by cobalt-precorrin-5B (C1)-methyltransferase: FP2_02770.
Step 9: Cobalt-precorrin 6 <=> Cobalt-dihydro-precorrin 6. Cobalt-precorrin 6 + NADH + H+ <=> Cobalt-dihydro-precorrin 6 + NAD+ (R05812, EC 1.3.1.106). Catalysed by precorrin-6A/cobalt-precorrin-6A reductase: FP2_02820.
Step 10: Cobalt-dihydro-precorrin 6 <=> Cobalt-precorrin 7. Cobalt-dihydro-precorrin 6 + S-Adenosyl-L-methionine <=> Cobalt-precorrin 7 + S-Adenosyl-L-homocysteine + CO2 (R07774, EC 2.1.1.196). Catalysed by precorrin-6B C5,15-methyltransferase / cobalt-precorrin-6B C5,C15-methyltransferase: FP2_02830.
Step 11: Cobalt-precorrin 7 <=> Cobalt-precorrin 8. Cobalt-precorrin 7 + S-Adenosyl-L-methionine <=> Cobalt-precorrin 8 + S-Adenosyl-L-homocysteine (R07775, EC 2.1.1.289). Catalysed by precorrin-6B C5,15-methyltransferase / cobalt-precorrin-6B C5,C15-methyltransferase: FP2_02830.
Step 12: Cobalt-precorrin 8 <=> Cobyrinate. Reaction R05814. No gene is listed for this step.
Step 13: Cobyrinate <=> Cob(II)yrinate a,c diamide. Cobyrinate + 2 L-Glutamine + 2 ATP + 2 H2O <=> Cob(II)yrinate a,c diamide + 2 L-Glutamate + 2 ADP + 2 Orthophosphate (R05815, EC 6.3.5.11). Catalysed by cobyrinic acid a,c-diamide synthase: FP2_02840.

## Methionine biosynthesis, aspartate => homoserine => methionine (module M00017, partly present)
Step 1: L-Aspartate <=> 4-Phospho-L-aspartate. Reaction R00480 (FP2_05710), as in step 1 of module M00527.
Step 2: 4-Phospho-L-aspartate <=> L-Aspartate 4-semialdehyde. Reaction R02291 (FP2_07870), as in step 2 of module M00527.
Step 3: L-Aspartate 4-semialdehyde <=> L-Homoserine. Reaction R01773 (FP2_05690), as in step 3 of module M00018. Alternatively: Reaction R01775 (FP2_05690), as in step 3 of module M00018.
Step 4: L-Homoserine <=> O-Succinyl-L-homoserine. Succinyl-CoA + L-Homoserine <=> CoA + O-Succinyl-L-homoserine (R01777, EC 2.3.1.46). Catalysed by homoserine O-succinyltransferase/O-acetyltransferase: FP2_30410.
Step 5: O-Succinyl-L-homoserine <=> L-Cystathionine. Reaction R03260. No gene is listed for this step.
Step 6: From the product of step 3: L-Homoserine <=> O-Phospho-L-homoserine. Reaction R01771 (FP2_05700), as in step 4 of module M00018.
Step 7: O-Phospho-L-homoserine <=> L-Cystathionine. Reaction R13363. No gene is listed for this step.
Step 8: L-Cystathionine <=> L-Homocysteine. Reaction R01286. No gene is listed for this step.
Step 9: L-Homocysteine <=> L-Methionine. 5-Methyltetrahydrofolate + L-Homocysteine <=> Tetrahydrofolate + L-Methionine (R00946, EC 2.1.1.13). Catalysed by methionine synthase / methylenetetrahydrofolate reductase (NADH): FP2_27030.

## Pimeloyl-ACP biosynthesis, BioC-BioH pathway, malonyl-ACP => pimeloyl-ACP (module M00572, partly present)
Step 1: Malonyl-[acyl-carrier protein] <=> Malonyl-[acp] methyl ester. Reaction R09543. No gene is listed for this step.
Step 2: Malonyl-[acp] methyl ester <=> 3-Ketoglutaryl-[acp] methyl ester. Malonyl-[acp] methyl ester + Malonyl-[acyl-carrier protein] <=> 3-Ketoglutaryl-[acp] methyl ester + CO2 + Acyl-carrier protein (R10115, EC 2.3.1.179). Catalysed by 3-oxoacyl-[acyl-carrier-protein] synthase II: FP2_20810.
Step 3: 3-Ketoglutaryl-[acp] methyl ester <=> 3-Hydroxyglutaryl-[acp] methyl ester. 3-Ketoglutaryl-[acp] methyl ester + NADPH + H+ <=> 3-Hydroxyglutaryl-[acp] methyl ester + NADP+ (R10116, EC 1.1.1.100). Catalysed by 3-oxoacyl-[acyl-carrier protein] reductase: FP2_20820.
Step 4: 3-Hydroxyglutaryl-[acp] methyl ester <=> Enoylglutaryl-[acp] methyl ester. 3-Hydroxyglutaryl-[acp] methyl ester <=> Enoylglutaryl-[acp] methyl ester + H2O (R10117, EC 4.2.1.59). Catalysed by 3-hydroxyacyl-[acyl-carrier-protein] dehydratase: FP2_20800.
Step 5: Enoylglutaryl-[acp] methyl ester <=> Glutaryl-[acp] methyl ester. Reaction R10118. No gene is listed for this step.
Step 6: Glutaryl-[acp] methyl ester <=> 3-Ketopimeloyl-[acp] methyl ester. Glutaryl-[acp] methyl ester + Malonyl-[acyl-carrier protein] <=> 3-Ketopimeloyl-[acp] methyl ester + CO2 + Acyl-carrier protein (R10119, EC 2.3.1.179). Catalysed by 3-oxoacyl-[acyl-carrier-protein] synthase II: FP2_20810.
Step 7: 3-Ketopimeloyl-[acp] methyl ester <=> 3-Hydroxypimeloyl-[acp] methyl ester. 3-Ketopimeloyl-[acp] methyl ester + NADPH + H+ <=> 3-Hydroxypimeloyl-[acp] methyl ester + NADP+ (R10120, EC 1.1.1.100). Catalysed by 3-oxoacyl-[acyl-carrier protein] reductase: FP2_20820.
Step 8: 3-Hydroxypimeloyl-[acp] methyl ester <=> Enoylpimeloyl-[acp] methyl ester. 3-Hydroxypimeloyl-[acp] methyl ester <=> Enoylpimeloyl-[acp] methyl ester + H2O (R10121, EC 4.2.1.59). Catalysed by 3-hydroxyacyl-[acyl-carrier-protein] dehydratase: FP2_20800.
Step 9: Enoylpimeloyl-[acp] methyl ester <=> Pimeloyl-[acyl-carrier protein] methyl ester. Reaction R10122. No gene is listed for this step.
Step 10: Pimeloyl-[acyl-carrier protein] methyl ester <=> Pimeloyl-[acyl-carrier protein]. Reaction R09725. No gene is listed for this step.

## Cobalamin biosynthesis, aerobic, uroporphyrinogen III => precorrin 2 => cobyrinate a,c-diamide (module M00925, partly present)
Step 1: Uroporphyrinogen III <=> Precorrin 2. Reaction R03194. No gene is listed for this step.
Step 2: Precorrin 2 <=> Precorrin 3A. S-Adenosyl-L-methionine + Precorrin 2 <=> S-Adenosyl-L-homocysteine + Precorrin 3A + H+ (R03948, EC 2.1.1.130). Catalysed by precorrin-2/cobalt-factor-2 C20-methyltransferase: FP2_02780.
Step 3: Precorrin 3A <=> Precorrin 3B. Reaction R05217. No gene is listed for this step.
Step 4: Precorrin 3B <=> Precorrin 4. S-Adenosyl-L-methionine + Precorrin 3B <=> S-Adenosyl-L-homocysteine + Precorrin 4 (R05180, EC 2.1.1.131). Catalysed by precorrin-3B C17-methyltransferase / cobalt-factor III methyltransferase: FP2_02810.
Step 5: Precorrin 4 <=> Precorrin 5. S-Adenosyl-L-methionine + Precorrin 4 <=> S-Adenosyl-L-homocysteine + Precorrin 5 (R05181, EC 2.1.1.133). Catalysed by precorrin-4/cobalt-precorrin-4 C11-methyltransferase: FP2_02790.
Step 6: Precorrin 5 <=> Precorrin 6X. Reaction R05219. No gene is listed for this step.
Step 7: Precorrin 6X <=> Precorrin 6Y. Precorrin 6Y + NADP+ <=> Precorrin 6X + NADPH + H+ (R05150, EC 1.3.1.54). Catalysed by precorrin-6A/cobalt-precorrin-6A reductase: FP2_02820.
Step 8: Precorrin 6Y <=> Precorrin 8X. 2 S-Adenosyl-L-methionine + Precorrin 6Y <=> 2 S-Adenosyl-L-homocysteine + Precorrin 8X + CO2 (R05149, EC 2.1.1.132). Catalysed by precorrin-6B C5,15-methyltransferase / cobalt-precorrin-6B C5,C15-methyltransferase: FP2_02830.
Step 9: Precorrin 8X <=> Hydrogenobyrinate. Reaction R05177. No gene is listed for this step.
Step 10: Hydrogenobyrinate <=> Hydrogenobyrinate a,c diamide. Hydrogenobyrinate + 2 L-Glutamine + 2 ATP + 2 H2O <=> Hydrogenobyrinate a,c diamide + 2 Orthophosphate + 2 L-Glutamate + 2 ADP (R05224, EC 6.3.5.9). Catalysed by cobyrinic acid a,c-diamide synthase: FP2_02840.
Step 11: Hydrogenobyrinate a,c diamide <=> Cob(II)yrinate a,c diamide. Reaction R05227. No gene is listed for this step.

## Shikimate pathway, phosphoenolpyruvate + erythrose-4P => chorismate (module M00022, partly present)
Step 1: Phosphoenolpyruvate + D-Erythrose 4-phosphate <=> 2-Dehydro-3-deoxy-D-arabino-heptonate 7-phosphate. Phosphoenolpyruvate + D-Erythrose 4-phosphate + H2O <=> 2-Dehydro-3-deoxy-D-arabino-heptonate 7-phosphate + Orthophosphate (R01826, EC 2.5.1.54). Catalysed by 3-deoxy-7-phosphoheptulonate synthase: FP2_01430, FP2_11890.
Step 2: 2-Dehydro-3-deoxy-D-arabino-heptonate 7-phosphate <=> 3-Dehydroquinate. 2-Dehydro-3-deoxy-D-arabino-heptonate 7-phosphate <=> 3-Dehydroquinate + Orthophosphate (R03083, EC 4.2.3.4). Catalysed by 3-dehydroquinate synthase: FP2_11930.
Step 3: 3-Dehydroquinate <=> 3-Dehydroshikimate. 3-Dehydroquinate <=> 3-Dehydroshikimate + H2O (R03084, EC 4.2.1.10). Catalysed by 3-dehydroquinate dehydratase I: FP2_31060; 3-dehydroquinate dehydratase II: FP2_11900.
Step 4: 3-Dehydroshikimate <=> Shikimate. Reaction R02413. No gene is listed for this step.
Step 5: Shikimate <=> Shikimate 3-phosphate. Reaction R02412. No gene is listed for this step.
Step 6: Shikimate 3-phosphate <=> 5-O-(1-Carboxyvinyl)-3-phosphoshikimate. Phosphoenolpyruvate + Shikimate 3-phosphate <=> Orthophosphate + 5-O-(1-Carboxyvinyl)-3-phosphoshikimate (R03460, EC 2.5.1.19). Catalysed by 3-phosphoshikimate 1-carboxyvinyltransferase: FP2_11880.
Step 7: 5-O-(1-Carboxyvinyl)-3-phosphoshikimate <=> Chorismate. 5-O-(1-Carboxyvinyl)-3-phosphoshikimate <=> Chorismate + Orthophosphate (R01714, EC 4.2.3.5). Catalysed by chorismate synthase: FP2_11920.

## C5 isoprenoid biosynthesis, non-mevalonate pathway (module M00096, partly present)
Step 1: D-Glyceraldehyde 3-phosphate + Pyruvate <=> 1-Deoxy-D-xylulose 5-phosphate. Pyruvate + D-Glyceraldehyde 3-phosphate <=> 1-Deoxy-D-xylulose 5-phosphate + CO2 (R05636, EC 2.2.1.7). Catalysed by 1-deoxy-D-xylulose-5-phosphate synthase: FP2_07770.
Step 2: 1-Deoxy-D-xylulose 5-phosphate <=> 2-C-Methyl-D-erythritol 4-phosphate. 2-C-Methyl-D-erythritol 4-phosphate + NADP+ <=> 1-Deoxy-D-xylulose 5-phosphate + NADPH + H+ (R05688, EC 1.1.1.267). Catalysed by 1-deoxy-D-xylulose-5-phosphate reductoisomerase: FP2_05540.
Step 3: 2-C-Methyl-D-erythritol 4-phosphate <=> 4-(Cytidine 5'-diphospho)-2-C-methyl-D-erythritol. Reaction R05633. No gene is listed for this step.
Step 4: 4-(Cytidine 5'-diphospho)-2-C-methyl-D-erythritol <=> 2-Phospho-4-(cytidine 5'-diphospho)-2-C-methyl-D-erythritol. 4-(Cytidine 5'-diphospho)-2-C-methyl-D-erythritol + ATP <=> 2-Phospho-4-(cytidine 5'-diphospho)-2-C-methyl-D-erythritol + ADP (R05634, EC 2.7.1.148). Catalysed by 4-diphosphocytidyl-2-C-methyl-D-erythritol kinase: FP2_02030.
Step 5: 2-Phospho-4-(cytidine 5'-diphospho)-2-C-methyl-D-erythritol <=> 2-C-Methyl-D-erythritol 2,4-cyclodiphosphate. Reaction R05637. No gene is listed for this step.
Step 6: 2-C-Methyl-D-erythritol 2,4-cyclodiphosphate <=> 1-Hydroxy-2-methyl-2-butenyl 4-diphosphate. 2-C-Methyl-D-erythritol 2,4-cyclodiphosphate + 2 Reduced ferredoxin <=> 1-Hydroxy-2-methyl-2-butenyl 4-diphosphate + H2O + 2 Oxidized ferredoxin (R08689, EC 1.17.7.1). Catalysed by (E)-4-hydroxy-3-methylbut-2-enyl-diphosphate synthase: FP2_05560. Alternatively: 1-Hydroxy-2-methyl-2-butenyl 4-diphosphate + H2O + Oxidized flavodoxin <=> 2-C-Methyl-D-erythritol 2,4-cyclodiphosphate + Reduced flavodoxin (R10859, EC 1.17.7.3). Catalysed by (E)-4-hydroxy-3-methylbut-2-enyl-diphosphate synthase: FP2_05560.
Step 7: 1-Hydroxy-2-methyl-2-butenyl 4-diphosphate <=> Isopentenyl diphosphate. Reaction R05884. No gene is listed for this step.
Step 8: Isopentenyl diphosphate <=> Dimethylallyl diphosphate. Reaction R01123. No gene is listed for this step.

## Guanine ribonucleotide biosynthesis, IMP => GDP,GTP (module M00050, partly present)
Step 1: IMP <=> Xanthosine 5'-phosphate. IMP + NAD+ + H2O <=> Xanthosine 5'-phosphate + NADH + H+ (R01130, EC 1.1.1.205). Catalysed by IMP dehydrogenase: FP2_08030.
Step 2: Xanthosine 5'-phosphate <=> GMP. ATP + Xanthosine 5'-phosphate + Ammonia <=> AMP + Diphosphate + GMP (R01230, EC 6.3.5.2). Catalysed by GMP synthase (glutamine-hydrolysing): FP2_21030. Alternatively: ATP + Xanthosine 5'-phosphate + L-Glutamine + H2O <=> AMP + Diphosphate + GMP + L-Glutamate (R01231, EC 6.3.5.2). Catalysed by GMP synthase (glutamine-hydrolysing): FP2_21030.
Step 3: GMP <=> GDP. ATP + GMP <=> ADP + GDP (R00332, EC 2.7.4.8). Catalysed by guanylate kinase: FP2_06050.
Step 4: GDP <=> GTP. Reaction R00330. No gene is listed for this step.

## Fatty acid biosynthesis, initiation (module M00082, partly present)
Step 1: Acetyl-CoA <=> Malonyl-CoA. ATP + Acetyl-CoA + HCO3- <=> ADP + Orthophosphate + Malonyl-CoA (R00742, EC 6.4.1.2). Catalysed by acetyl-CoA carboxylase carboxyl transferase subunit alpha: FP2_20870; acetyl-CoA carboxylase carboxyl transferase subunit beta: FP2_20880.
Step 2: Malonyl-CoA <=> Malonyl-[acyl-carrier protein]. Malonyl-CoA + Acyl-carrier protein <=> CoA + Malonyl-[acyl-carrier protein] (R01626, EC 2.3.1.39). Catalysed by [acyl-carrier-protein] S-malonyltransferase: FP2_20830.
Step 3: From the substrate of step 1: Acetyl-CoA <=> Acetyl-[acyl-carrier protein]. Reaction R01624. No gene is listed for this step.
Step 4: Acetyl-[acyl-carrier protein] + Malonyl-[acyl-carrier protein] <=> Acetoacetyl-[acp]. Reaction R04355 (FP2_20810), as in step 1 of module M00083.
- Alternative to steps 3-4: Acetyl-CoA + Malonyl-[acyl-carrier protein] <=> Acetoacetyl-[acp]. Acetyl-CoA + Malonyl-[acyl-carrier protein] <=> Acetoacetyl-[acp] + CoA + CO2 (R10707, EC 2.3.1.180). Catalysed by 3-oxoacyl-[acyl-carrier-protein] synthase III: FP2_20860.

## Molybdenum cofactor biosynthesis, GTP => molybdenum cofactor (module M00880, partly present)
Step 1: GTP <=> (8S)-3',8-Cyclo-7,8-dihydroguanosine 5'-triphosphate. GTP + S-Adenosyl-L-methionine + Reduced acceptor <=> (8S)-3',8-Cyclo-7,8-dihydroguanosine 5'-triphosphate + 5'-Deoxyadenosine + L-Methionine + Acceptor (R09394, EC 4.1.99.22). Catalysed by GTP 3',8-cyclase: FP2_25960.
Step 2: (8S)-3',8-Cyclo-7,8-dihydroguanosine 5'-triphosphate <=> Precursor Z. (8S)-3',8-Cyclo-7,8-dihydroguanosine 5'-triphosphate + H2O <=> Precursor Z + Diphosphate (R11372, EC 4.6.1.17). Catalysed by cyclic pyranopterin monophosphate synthase: FP2_25970.
Step 3: Precursor Z <=> Molybdopterin. Reaction R09395. No gene is listed for this step.
Step 4: Molybdopterin <=> Adenylated molybdopterin. ATP + Molybdopterin <=> Diphosphate + Adenylated molybdopterin (R09726, EC 2.7.7.75). Catalysed by molybdopterin adenylyltransferase: FP2_25950.
Step 5: Adenylated molybdopterin <=> Molybdoenzyme molybdenum cofactor. Adenylated molybdopterin + Molybdate <=> Molybdoenzyme molybdenum cofactor + AMP + H2O (R09735, EC 2.10.1.1). Catalysed by molybdopterin molybdotransferase: FP2_26000.

## Tyrosine biosynthesis, chorismate => HPP => tyrosine (module M00025, partly present)
Step 1: Chorismate <=> Prephenate (R01715, EC 5.4.99.5). Catalysed by chorismate mutase / prephenate dehydratase: FP2_11940.
Step 2: Prephenate <=> 3-(4-Hydroxyphenyl)pyruvate. Prephenate + NAD+ <=> 3-(4-Hydroxyphenyl)pyruvate + CO2 + NADH + H+ (R01728, EC 1.3.1.12). Catalysed by prephenate dehydrogenase: FP2_11870.
Step 3: 3-(4-Hydroxyphenyl)pyruvate <=> L-Tyrosine. L-Tyrosine + 2-Oxoglutarate <=> 3-(4-Hydroxyphenyl)pyruvate + L-Glutamate (R00734, EC 2.6.1.1). Catalysed by aspartate aminotransferase: FP2_11280.

## C10-C20 isoprenoid biosynthesis, bacteria (module M00364, partly present)
Step 1: Dimethylallyl diphosphate + Isopentenyl diphosphate <=> Geranyl diphosphate. Dimethylallyl diphosphate + Isopentenyl diphosphate <=> Diphosphate + Geranyl diphosphate (R01658, EC 2.5.1.1). Catalysed by geranylgeranyl diphosphate synthase, type II: FP2_07750.
Step 2: Geranyl diphosphate + Isopentenyl diphosphate <=> trans,trans-Farnesyl diphosphate. Geranyl diphosphate + Isopentenyl diphosphate <=> Diphosphate + trans,trans-Farnesyl diphosphate (R02003, EC 2.5.1.10). Catalysed by geranylgeranyl diphosphate synthase, type II: FP2_07750.
Step 3: trans,trans-Farnesyl diphosphate + Isopentenyl diphosphate <=> Geranylgeranyl diphosphate. trans,trans-Farnesyl diphosphate + Isopentenyl diphosphate <=> Diphosphate + Geranylgeranyl diphosphate (R02061, EC 2.5.1.29). Catalysed by geranylgeranyl diphosphate synthase, type II: FP2_07750.

## Adenine ribonucleotide biosynthesis, IMP => ADP,ATP (module M00049, partly present)
Step 1: IMP <=> N6-(1,2-Dicarboxyethyl)-AMP. GTP + IMP + L-Aspartate <=> GDP + Orthophosphate + N6-(1,2-Dicarboxyethyl)-AMP (R01135, EC 6.3.4.4). Catalysed by adenylosuccinate synthase: FP2_23010.
Step 2: N6-(1,2-Dicarboxyethyl)-AMP <=> AMP. N6-(1,2-Dicarboxyethyl)-AMP <=> Fumarate + AMP (R01083, EC 4.3.2.2). Catalysed by adenylosuccinate lyase: FP2_01550.
Step 3: AMP <=> ADP. ATP + AMP <=> 2 ADP (R00127, EC 2.7.4.3). Catalysed by adenylate kinase: FP2_14920.
Step 4: ADP <=> ATP. Reaction R00331. No gene is listed for this step.

## Pyrimidine ribonucleotide biosynthesis, UMP => UDP/UTP,CDP/CTP (module M00052, partly present)
Step 1: UMP <=> UDP. ATP + UMP <=> ADP + UDP (R00158, EC 2.7.4.22). Catalysed by uridylate kinase: FP2_05500.
Step 2: UDP <=> UTP. Reaction R00156. No gene is listed for this step.
Step 3: UTP <=> CTP. ATP + UTP + Ammonia <=> ADP + Orthophosphate + CTP (R00571, EC 6.3.4.2). Catalysed by CTP synthase: FP2_01700. Alternatively: ATP + UTP + L-Glutamine + H2O <=> ADP + Orthophosphate + CTP + L-Glutamate (R00573, EC 6.3.4.2). Catalysed by CTP synthase: FP2_01700.
Step 4: CTP <=> CDP. Reaction R00570. No gene is listed for this step.

## Polyamine biosynthesis, arginine => agmatine => putrescine => spermidine (module M00133, partly present)
Step 1: L-Arginine <=> Agmatine. L-Arginine <=> Agmatine + CO2 (R00566, EC 4.1.1.19). Catalysed by arginine decarboxylase: FP2_18110.
Step 2: Agmatine <=> Putrescine. Agmatine + H2O <=> Putrescine + Urea (R01157, EC 3.5.3.11). Catalysed by agmatinase: FP2_18090.
Step 3: New starting compound: S-Adenosyl-L-methionine <=> S-Adenosylmethioninamine. Reaction R00178. No gene is listed for this step.
Step 4: S-Adenosylmethioninamine + Putrescine <=> Spermidine. S-Adenosylmethioninamine + Putrescine <=> 5'-Methylthioadenosine + Spermidine (R01920, EC 2.5.1.16). Catalysed by spermidine synthase: FP2_18100.

## C1-unit interconversion, prokaryotes (module M00140, partly present)
Step 1: Tetrahydrofolate <=> 5,10-Methylenetetrahydrofolate. Reaction R00945. No gene is listed for this step.
Step 2: 5,10-Methylenetetrahydrofolate <=> 5,10-Methenyltetrahydrofolate. 5,10-Methylenetetrahydrofolate + NADP+ <=> 5,10-Methenyltetrahydrofolate + NADPH (R01220, EC 1.5.1.5). Catalysed by methylenetetrahydrofolate dehydrogenase (NADP+) / methenyltetrahydrofolate cyclohydrolase: FP2_09690.
Step 3: 5,10-Methenyltetrahydrofolate <=> 10-Formyltetrahydrofolate. 5,10-Methenyltetrahydrofolate + H2O <=> 10-Formyltetrahydrofolate + H+ (R01655, EC 3.5.4.9). Catalysed by methylenetetrahydrofolate dehydrogenase (NADP+) / methenyltetrahydrofolate cyclohydrolase: FP2_09690.
Step 4: 10-Formyltetrahydrofolate <=> Tetrahydrofolate. Tetrahydrofolate + Formate + ATP <=> ADP + Orthophosphate + 10-Formyltetrahydrofolate (R00943, EC 6.3.4.3). Catalysed by formate--tetrahydrofolate ligase: FP2_02480.

## Isoleucine biosynthesis, pyruvate => 2-oxobutanoate (module M00535, partly present)
Step 1: Pyruvate <=> (R)-2-Methylmalate. Reaction R07399. No gene is listed for this step.
Step 2: (R)-2-Methylmalate <=> 2-Methylmaleate. (R)-2-Methylmalate <=> 2-Methylmaleate + H2O (R03896, EC 4.2.1.35). Catalysed by 3-isopropylmalate/(R)-2-methylmalate dehydratase large subunit: FP2_26170; 3-isopropylmalate/(R)-2-methylmalate dehydratase small subunit: FP2_26180.
Step 3: 2-Methylmaleate <=> D-erythro-3-Methylmalate. 2-Methylmaleate + H2O <=> D-erythro-3-Methylmalate (R03898, EC 4.2.1.35). Catalysed by 3-isopropylmalate/(R)-2-methylmalate dehydratase large subunit: FP2_26170; 3-isopropylmalate/(R)-2-methylmalate dehydratase small subunit: FP2_26180.
Step 4: D-erythro-3-Methylmalate <=> 2-Oxobutanoate. 2-Oxobutanoate + CO2 + NADH + H+ <=> D-erythro-3-Methylmalate + NAD+ (R00994, EC 1.1.1.85). Catalysed by 3-isopropylmalate dehydrogenase: FP2_26190.

## Cysteine biosynthesis, methionine => cysteine (module M00609, partly present)
Step 1: L-Methionine <=> S-Adenosyl-L-methionine. Orthophosphate + Diphosphate + S-Adenosyl-L-methionine <=> ATP + L-Methionine + H2O (R00177, EC 2.5.1.6). Catalysed by S-adenosylmethionine synthetase: FP2_30640.
Step 2: S-Adenosyl-L-methionine <=> S-Adenosyl-L-homocysteine. Reaction R10404. No gene is listed for this step.
Step 3: S-Adenosyl-L-homocysteine <=> S-Ribosyl-L-homocysteine. S-Adenosyl-L-homocysteine + H2O <=> S-Ribosyl-L-homocysteine + Adenine (R00194, EC 3.2.2.9). Catalysed by adenosylhomocysteine nucleosidase: FP2_13450.
Step 4: S-Ribosyl-L-homocysteine <=> L-Homocysteine. S-Ribosyl-L-homocysteine <=> (S)-4,5-Dihydroxypentane-2,3-dione + L-Homocysteine (R01291, EC 4.4.1.21). Catalysed by S-ribosylhomocysteine lyase: FP2_09750.
Step 5: L-Homocysteine <=> L-Cystathionine. Reaction R10305. No gene is listed for this step.
Step 6: L-Cystathionine <=> L-Cysteine. Reaction R01001. No gene is listed for this step.

## Pyrimidine deoxyribonucleotide biosynthesis, UDP => dTTP (module M00938, partly present)
Step 1: UDP <=> dUDP. Reaction R02018. No gene is listed for this step.
Step 2: dUDP <=> dUTP. Reaction R02331. No gene is listed for this step.
Step 3: dUTP <=> dUMP. dUTP + H2O <=> dUMP + Diphosphate (R02100, EC 3.6.1.23). Catalysed by dUTP diphosphatase: FP2_15930.
Step 4: dUMP <=> dTMP. 5,10-Methylenetetrahydrofolate + dUMP + NADPH + H+ <=> Tetrahydrofolate + dTMP + NADP+ (R06613, EC 2.1.1.148). Catalysed by thymidylate synthase (FAD): FP2_05300.
Step 5: dTMP <=> dTDP. ATP + dTMP <=> ADP + dTDP (R02094, EC 2.7.4.9). Catalysed by dTMP kinase: FP2_05310.
Step 6: dTDP <=> dTTP. Reaction R02093. No gene is listed for this step.

## Thiamine biosynthesis, archaea, AIR (+ NAD+) => TMP/TPP (module M00896, partly present)
Step 1: Glycine + NAD+ <=> ADP-5-ethyl-4-methylthiazole-2-carboxylate. Reaction R12026. No gene is listed for this step.
Step 2: ADP-5-ethyl-4-methylthiazole-2-carboxylate <=> 2-(2-Carboxy-4-methylthiazol-5-yl)ethyl phosphate. Reaction R10711. No gene is listed for this step.
Step 3: New starting compound: Aminoimidazole ribotide <=> 4-Amino-2-methyl-5-(phosphooxymethyl)pyrimidine. Aminoimidazole ribotide + S-Adenosyl-L-methionine <=> 4-Amino-2-methyl-5-(phosphooxymethyl)pyrimidine + 5'-Deoxyadenosine + L-Methionine + Formate + CO (R03472, EC 4.1.99.17). Catalysed by phosphomethylpyrimidine synthase: FP2_26230.
Step 4: 4-Amino-2-methyl-5-(phosphooxymethyl)pyrimidine <=> 4-Amino-5-hydroxymethyl-2-methylpyrimidine diphosphate. Reaction R04509 (FP2_26240), as in step 3 of module M00899.
Step 5: 4-Amino-5-hydroxymethyl-2-methylpyrimidine diphosphate + 2-(2-Carboxy-4-methylthiazol-5-yl)ethyl phosphate <=> Thiamin monophosphate. 4-Amino-5-hydroxymethyl-2-methylpyrimidine diphosphate + 2-(2-Carboxy-4-methylthiazol-5-yl)ethyl phosphate <=> Thiamin monophosphate + Diphosphate + CO2 (R10712, EC 2.5.1.3). Catalysed by thiamine-phosphate pyrophosphorylase: FP2_26250.
Step 6: Thiamin monophosphate <=> Thiamin diphosphate. Reaction R00617. No gene is listed for this step.

## Serine biosynthesis, glycerate-3P => serine (module M00020, partly present)
Step 1: 3-Phospho-D-glycerate <=> 3-Phosphonooxypyruvate. 3-Phospho-D-glycerate + NAD+ <=> 3-Phosphonooxypyruvate + NADH + H+ (R01513, EC 1.1.1.95). Catalysed by D-3-phosphoglycerate dehydrogenase / 2-oxoglutarate reductase: FP2_25010.
Step 2: 3-Phosphonooxypyruvate <=> O-Phospho-L-serine. O-Phospho-L-serine + 2-Oxoglutarate <=> 3-Phosphonooxypyruvate + L-Glutamate (R04173, EC 2.6.1.52). Catalysed by phosphoserine aminotransferase: FP2_25000.
Step 3: O-Phospho-L-serine <=> L-Serine. Reaction R00582. No gene is listed for this step.

## Further reactions
- Hexanoyl-CoA <=> trans-Hex-2-enoyl-CoA. Hexanoyl-CoA + FAD <=> trans-Hex-2-enoyl-CoA + FADH2 (R04751, EC 1.3.8.1). Catalysed by butyryl-CoA dehydrogenase: FP2_20570.
- 3-Oxohexanoyl-CoA <=> Butanoyl-CoA + Acetyl-CoA. Acetyl-CoA + Butanoyl-CoA <=> CoA + 3-Oxohexanoyl-CoA (R01177, EC 2.3.1.9). Catalysed by acetyl-CoA C-acetyltransferase: FP2_20600.
